One subsystem of Escherichia coli str. K-12 substr. MG1655 (brsynth/rpExtractSink), a genome-scale metabolic model of Escherichia coli K-12: 24 reactions and 25 genes.
The model file names no subsystems; reactions are grouped by the subsystem or pathway that their identifiers have in BiGG, VMH, KEGG or MetaCyc, so a group may be only a fragment of its pathway.

reaction | equation | compartment | EC | gene rule | PMID
R1F73F81 | 4-phospho-L-aspartate + ADP <-> ATP + L-aspartate | cytoplasm | 2.7.2.4 | AK1H_ECOLI or AK2H_ECOLI or AK3_ECOLI | -
R57BBA729 | 2-oxoglutarate + L-aspartate <-> oxaloacetate + L-glutamate | cytoplasm | 2.6.1.1 | AAT_ECOLI | -
RFA5C4F15 | H2O + acetyl-CoA + oxaloacetate -> H(+) + CoA + citrate | cytoplasm | 2.3.3.1, 2.3.3.16, 2.3.3.3 | CISY_ECOLI | -
RCB2584A5 | citrate <-> H2O + cis-aconitate | cytoplasm | 4.2.1.3 | ACNA_ECOLI or ACNB_ECOLI | -
R79C39036 | H2O + cis-aconitate <-> isocitrate | cytoplasm | 4.2.1.3 | ACNA_ECOLI or ACNB_ECOLI | -
RA43CA1FF | CO2 + 2-oxoglutarate + NADPH <-> NADP(+) + isocitrate | cytoplasm | 1.1.1.42 | IDH_ECOLI | -
R81D004DA | 2-acetamido-5-oxopentanoate + NADP(+) + phosphate <-> H(+) + N-acetyl-L-gamma-glutamyl phosphate(3-) + NADPH | cytoplasm | 1.2.1.38 | ARGC_ECOLI | -
RBA7B9632 | H(+) + 4-phospho-L-aspartate + NADPH <-> L-aspartate 4-semialdehyde + NADP(+) + phosphate | cytoplasm | 1.2.1.11 | DHAS_ECOLI | -
R16FBD0E6 | L-valine + 2-oxoglutarate <-> 3-methyl-2-oxobutanoate + L-glutamate | cytoplasm | 2.6.1.42, 2.6.1.6 | ILVE_ECOLI | -
R39997F27 | 4-methyl-2-oxopentanoate + L-glutamate -> L-leucine + 2-oxoglutarate | cytoplasm | 2.6.1.42, 2.6.1.6, 2.6.1.67 | ILVE_ECOLI or TYRB_ECOLI | -
R7F0E3AF7 | 3-(4-hydroxyphenyl)pyruvate + L-glutamate <-> 2-oxoglutarate + L-tyrosine | cytoplasm | 2.6.1.1, 2.6.1.5, 2.6.1.57, 2.6.1.9 | AAT_ECOLI or TYRB_ECOLI | -
R910B980C | 2-oxoglutarate + L-isoleucine <-> (S)-3-methyl-2-oxopentanoate + L-glutamate | cytoplasm | 2.6.1.42 | ILVE_ECOLI | -
R98D4EF19 | 2-oxoglutarate + L-alanine <-> pyruvate + L-glutamate | cytoplasm | 2.6.1.2 | - | -
R66AD227F | H(+) + 2-oxobutanoate + pyruvate -> (S)-2-hydroxy-2-ethyl-3-oxobutanoate + CO2 | cytoplasm | 2.2.1.6 | (ILVB_ECOLI and ILVN_ECOLI) or (ILVH_ECOLI and ILVI_ECOLI) | -
R6F8DFDA3 | H(+) + 2 pyruvate -> (2S)-2-acetolactate + CO2 | cytoplasm | 2.2.1.6 | (ILVB_ECOLI and ILVN_ECOLI) or (ILVH_ECOLI and ILVI_ECOLI) | -
RA8F9802D | 2-acetamido-5-oxopentanoate + L-glutamate <-> 2-oxoglutarate + N(2)-acetyl-L-ornithine | cytoplasm | 2.6.1.11 | ARGD_ECOLI or ASTC_ECOLI | -
RE11D7E70 | H2O + N(2)-acetyl-L-ornithine -> acetate + L-ornithine | cytoplasm | 3.5.1.14, 3.5.1.16 | ARGE_ECOLI | -
RC8DE5C28 | acetyl-CoA + L-glutamate -> H(+) + CoA + N-acetyl-L-glutamate(2-) | cytoplasm | 2.3.1.1 | ARGA_ECOLI | -
RE6ED2E76 | ATP + N-acetyl-L-glutamate(2-) -> N-acetyl-L-gamma-glutamyl phosphate(3-) + ADP | cytoplasm | 2.7.2.8 | ARGB_ECOLI | -
R38D3B430 | (2R,3R)-2,3-dihydroxy-3-methylpentanoate -> H2O + (S)-3-methyl-2-oxopentanoate | cytoplasm | 4.2.1.9 | ILVD_ECOLI | -
R5B09D07F | (2R)-2,3-dihydroxy-3-methylbutanoate -> H2O + 3-methyl-2-oxobutanoate | cytoplasm | 4.2.1.9 | ILVD_ECOLI | -
RCB2E3D7A | 2-isopropylmaleate + H2O <-> (2R,3S)-3-isopropylmalate | cytoplasm | 4.2.1.33 | LEUC_ECOLI and LEUD_ECOLI | -
R632A298A | NAD(+) + (2R,3S)-3-isopropylmalate -> H(+) + NADH + (2S)-2-isopropyl-3-oxosuccinate | cytoplasm | 1.1.1.85 | LEU3_ECOLI | -
R8F26F3B4 | H(+) + (2S)-2-isopropyl-3-oxosuccinate -> CO2 + 4-methyl-2-oxopentanoate | cytoplasm | 1.1.1.85 | LEU3_ECOLI | -

Subsystem: kegg:2-Oxocarboxylic acid metabolism